AGORA2 Salmonella enterica subsp enterica serovar Stanley str 06 0538: Tyrosine metabolism
Organism: Salmonella enterica subsp enterica serovar Stanley str 06 0538
23 reactions and 37 genes.

1. 3, 4-Dihydroxyphenylethyleneglycol:NAD+ Oxidoreductase, EC 1.1.1.1
   3,4-Dihydroxymandelaldehyde + H+ + NADH ⇌ 3,4-Dihydroxyphenylethyleneglycol + NAD+  (cytosol)
   Genes: L096_RS0122095 or WP_000864924.1 or WP_000645180.1 or L096_RS0109935 or WP_000152566.1

2. 3-Hydroxyphenylacetate,NADH:oxygen oxidoreductase (3-hydroxylating), EC 1.14.13.3
   3-Hydroxyphenylacetate + H+ + NADH + O2 → (3,4-dihydroxyphenyl)acetate + H2O + NAD+  (cytosol)
   Genes: L096_RS0121050

3. 3,4-dihydroxyphenylacetate 2,3-dioxygenase, EC 1.13.11.15
   (3,4-dihydroxyphenyl)acetate + O2 → 5-Carboxymethyl-2-hydroxymuconate semialdehyde + H+  (cytosol)
   Genes: (L096_RS0121030 or WP_000516978.1) or (WP_000516978.1 or L096_RS0121030)

4. 4 carboxy 2 hydroxymuconate 6 semialdehyde dehydrogenase, EC 1.1.1.312
   5-Carboxymethyl-2-hydroxymuconate semialdehyde + H2O + NAD+ → 5-Carboxymethyl-2-hydroxymuconate + 2 H+ + NADH  (cytosol)
   Genes: L096_RS0121035 or WP_000723524.1

5. 5 carboxymethyl 2 hydroxymuconate delta isomerase, EC 5.3.3.10
   5-Carboxymethyl-2-hydroxymuconate ⇌ 5-Carboxy-2-oxohept-3-enedioate  (cytosol)
   Genes: WP_023204324.1 or L096_RS0121025

6. 5 carboxy 2 oxohept 3 enedioate decarboxylation, EC 4.1.1.68
   5-Carboxy-2-oxohept-3-enedioate + H+ → 2-Hydroxyhepta-2-4-dienedioate + CO2  (cytosol)
   Genes: L096_RS0121040

7. 2-hydroxyhepta-2,4-diene-1,7-dioate isomerase, EC 4.1.1.68
   2-Hydroxyhepta-2-4-dienedioate ⇌ 2-Oxohept-3-ene-1,7-dioate  (cytosol)
   Genes: WP_000679210.1 or L096_RS0121040

8. 2-oxo-hept-3-ene-1,7-dioate hydratase, EC 4.2.1.-
   2-Oxohept-3-ene-1,7-dioate + H2O → 2,4-Dihydroxyhept-2-enedioate  (cytosol)
   Genes: L096_RS0121020 or WP_000884799.1

9. 2,4-dihydroxyhept-2-ene-1,7-dioic acid aldolase, EC 4.1.2.52
   2,4-Dihydroxyhept-2-enedioate → Pyruvate + Succinic semialdehyde  (cytosol)
   Genes: L096_RS0121015 or WP_024154813.1

10. 4- (2-Aminoethyl)-1, 2-Benzenediol:Oxygen Oxidoreductase (Deaminating) (Flavin-Containing), EC 1.4.3.21, 1.4.3.4, 1.4.9.2, 1.4.99.4
   Dopamine + H2O + O2 → 3,4-Dihydroxyphenylacetaldehyde + Hydrogen peroxide + Ammonium  (cytosol)
   Genes: WP_001094307.1

11. Gentisate:oxygen 1,2-oxidoreductase (decyclizing)
   2,5-dihydroxybenzoate + O2 ⇌ H+ + Maleylpyruvate  (cytosol)
   Genes: WP_001289857.1 or L096_RS0108025

12. 3-Maleylpyruvate cis-trans-isomerase
   Maleylpyruvate ⇌ 3-Fumarylpyruvate  (cytosol)
   Genes: WP_023203865.1 or WP_024154541.1 or WP_000861341.1

13. Arogenate dehydrogenase (NAD+), EC 1.3.1.43
   L-Arogenate + NAD+ ⇌ CO2 + NADH + L-tyrosine  (cytosol)
   Genes: 1328332.3.16_10_23.peg

14. 2-iminoacetate synthase
   S-Adenosyl-L-methionine + NADPH + L-tyrosine ⇌ 5-Deoxyadenosine + H+ + Iminoglycine + L-methionine + NADP+ + p-Cresol  (cytosol)
   Genes: 1328332.3.268.peg

15. Tyrosine Transaminase, EC 2.6.1.1, 2.6.1.5, 2.6.1.57, 2.6.1.9
   2-Oxoglutarate + L-tyrosine ⇌ 3-(4-hydroxyphenyl)pyruvate + L-glutamate  (cytosol)
   Genes: 1328332.3.1735_20.peg or 1328332.3.1996_21.peg or 1328332.3.2039_21.peg or 1328332.3.3607_21.peg or 1328332.3.4295_21.peg or 1328332.3.625_16.peg

16. 4-Hydroxyphenylpyruvate:oxygen oxidoreductase (decarboxylating)
   2 3-(4-hydroxyphenyl)pyruvate + O2 → 2 4-hydroxyphenylacetate + 2 CO2  (cytosol)
   Genes: WP_000815309.1

17. 4-hydroxyphenylacetate,nadh[c]:oxygen oxidoreductase (3-hydroxylating), EC 1.14.13.3
   4-hydroxyphenylacetate + H+ + NADH + O2 → (3,4-dihydroxyphenyl)acetate + H2O + NAD+  (cytosol)
   Genes: L096_RS0121050

18. Methylamine Oxidase, EC 1.4.3.6
   H2O + methylammonium + O2 → formaldehyde + Hydrogen peroxide + Ammonium  (cytosol)
   Genes: WP_001094307.1

19. prephenate dehydrogenase, EC 1.3.1.12
   NAD+ + Prephenate → 3-(4-hydroxyphenyl)pyruvate + CO2 + NADH  (cytosol)
   Genes: 1328332.3.16_10_23.peg

20. PrephenateNADP+ oxidoreductase(decarboxylating), EC 1.3.1.13
   NADP+ + Prephenate → 3-(4-hydroxyphenyl)pyruvate + CO2 + NADPH  (cytosol)
   Genes: L096_RS0100095

21. ATP:[protein]-L-tyrosine O-phosphotransferase (receptor-type)
   ATP + H+ + Protein tyrosine ⇌ Protein Tyrosine Phosphate + ADP  (cytosol)
   Genes: WP_031622268.1 or WP_024154856.1

22. Catechol O-Methyltransferase, EC 2.1.1.6
   S-Adenosyl-L-methionine + Tyramine → N-methyltyraminium + S-Adenosyl-L-homocysteine + H+  (cytosol)
   Genes: L096_RS0111275

23. Tyramine:Oxygen Oxidoreductase (Deaminating) (Flavin-Containing) (Cytosol), EC 1.4.3.21, 1.4.3.4, 1.4.9.2, 1.4.99.4
   H2O + O2 + Tyramine → (4-hydroxyphenyl)acetaldehyde + Hydrogen peroxide + Ammonium  (cytosol)
   Genes: WP_001094307.1

Genes: 1328332.3.268.peg, L096_RS0122095, WP_000864924.1, WP_000645180.1, L096_RS0109935, WP_000152566.1, WP_000815309.1, L096_RS0121050, WP_001094307.1, L096_RS0121035, WP_000723524.1, L096_RS0121040, WP_023204324.1, L096_RS0121025, L096_RS0121015, WP_024154813.1, L096_RS0121030, WP_000516978.1, WP_001289857.1, L096_RS0108025, WP_000679210.1, 1328332.3.16_10_23.peg, WP_023203865.1, WP_024154541.1, WP_000861341.1, L096_RS0121020, WP_000884799.1, L096_RS0100095, WP_031622268.1, WP_024154856.1, L096_RS0111275, 1328332.3.1735_20.peg, 1328332.3.1996_21.peg, 1328332.3.2039_21.peg, 1328332.3.3607_21.peg, 1328332.3.4295_21.peg, 1328332.3.625_16.peg